One subsystem of Ligilactobacillus_salivarius_MAG_01_testmultiplegenomes (TheMEMOLab/SalmonMicrobialGenomeAtlas_SMGA), a genome-scale metabolic model of Ligilactobacillus salivarius: 5 reactions.

1. Cobinamide adenyltransferase, EC 2.5.1.17
   ATP + Cobinamide + H+ <=> Adenosyl cobinamide + triphosphate(5-)  (cytosol)

2. Adenosyl cobinamide kinase, EC 2.7.1.156
   Adenosyl cobinamide + ATP => Adenosyl cobinamide phosphate + ADP + H+  (cytosol)

3. Adenosyl cobinamide phosphate guanyltransferase, EC 2.7.7.62
   Adenosyl cobinamide phosphate + GTP + H+ => Adenosine-GDP-cobinamide + Diphosphate  (cytosol)

4. Adenosylcobalamin 5-phosphate synthase, EC 2.7.8.26
   Adenosine-GDP-cobinamide + N1-(alpha-D-ribosyl)-5,6-dimethylbenzimidazole => Adenosylcobalamin + GMP + H+  (cytosol)

5. alpha-ribazole 5-phosphate phosphatase, EC 3.1.3.73
   N1-(5-Phospho-alpha-D-ribosyl)-5,6-dimethylbenzimidazole + H2O => phosphate + N1-(alpha-D-ribosyl)-5,6-dimethylbenzimidazole  (cytosol)

Subsystem: Vitamin B12 metabolism